Path2Models BMID000000140540: Terpenoid backbone biosynthesis
Organism: Alkalilimnicola ehrlichei (strain MLHE-1)
18 reactions and 23 genes.
The model assigns no subsystems; reactions are grouped by the KEGG pathway of their KEGG reaction, so a group may be only a fragment of its pathway. Arrows are two-way because the pipeline did not curate directions.

- CoA + acetoacetyl-CoA(4-) ⇌ 2 acetyl-CoA(4-) in the intracellular. Acetyl-CoA:acetyl-CoA C-acetyltransferase (EC 2.3.1.16, 2.3.1.9), encoded by Mlg_0688 or Mlg_2706.
- H(+) + pyruvate + D-glyceraldehyde 3-phosphate ⇌ CO(2) + 1-deoxy-D-xylulose 5-phosphate(2-) in the intracellular. 1-Deoxy-D-xylulose-5-phosphate pyruvate-lyase (carboxylating) (EC 2.2.1.7), encoded by Mlg_1381 or MetaCyc_GHAX_1419_MONOMER.
- H(+) + NADPH + 1-deoxy-D-xylulose 5-phosphate(2-) ⇌ 2-C-methyl-D-erythritol 4-phosphate(2-) + NADP(+) in the intracellular. 1-Deoxy-D-xylulose-5-phosphate isomeroreductase (EC 1.1.1.267), encoded by Mlg_1857 or MetaCyc_GHAX_1901_MONOMER.
- H(+) + diphosphate(3-) + 4-CDP-2-C-methyl-D-erythritol(2-) ⇌ H(+) + 2-C-methyl-D-erythritol 4-phosphate(2-) + CTP(3-) in the intracellular. CTP: 2-C-Methyl-D-erythritol 4-phosphate cytidylyltransferase (EC 2.7.7.60), encoded by Mlg_1837 or MetaCyc_GHAX_1881_MONOMER.
- Dimethylallyl diphosphate + H2O + NADP(+) ⇌ H(+) + NADPH + 1-hydroxy-2-methyl-2-(E)-butenyl 4-diphosphate in the intracellular. dimethyallyl diphosphate:NADP+ oxidoreductase (EC 1.17.1.2), encoded by Mlg_0854 or MetaCyc_GHAX_883_MONOMER.
- H(+) + 2-C-methyl-D-erythritol 2,4-cyclic diphosphate(2-) + 2 reduced ferredoxin ⇌ 2 oxidized ferredoxin + H2O + 1-hydroxy-2-methyl-2-(E)-butenyl 4-diphosphate in the intracellular. (E)-4-hydroxy-3-methylbut-2-en-1-yl-diphosphate:oxidized ferredoxin oxidoreductase (hydrating) (EC 1.17.7.1), encoded by Mlg_1461 or MetaCyc_GHAX_1499_MONOMER.
- Dimethylallyl diphosphate + H2O + NAD(+) ⇌ H(+) + NADH(2-) + 1-hydroxy-2-methyl-2-(E)-butenyl 4-diphosphate in the intracellular. R08210 (EC 1.17.1.2), encoded by Mlg_0854.
- H2O + NADP(+) + Isopentenyl diphosphate ⇌ H(+) + NADPH + 1-hydroxy-2-methyl-2-(E)-butenyl 4-diphosphate in the intracellular. isopentenyl-diphosphate:NAD(P)+ oxidoreductase (EC 1.17.1.2), encoded by Mlg_0854 or MetaCyc_GHAX_883_MONOMER.
- H2O + NAD(+) + Isopentenyl diphosphate ⇌ H(+) + NADH(2-) + 1-hydroxy-2-methyl-2-(E)-butenyl 4-diphosphate in the intracellular. isopentenyl-diphosphate:NAD+ oxidoreductase (EC 1.17.1.2), encoded by Mlg_0854.
- H(+) + (2E,6E)-farnesal + NADPH ⇌ (2E,6E)-farnesol + NADP(+) in the intracellular. 2-trans,6-trans-farnesol:NADP+ 1-oxidoreductase (EC 1.1.1.216), no gene assigned.
- H(+) + 4-CDP-2-C-methyl-D-erythritol 2-phosphate + ADP ⇌ 4-CDP-2-C-methyl-D-erythritol(2-) + ATP in the intracellular. ATP:4-(Cytidine 5'-diphospho)-2-C-methyl-D-erythritol 2-phosphotransferase (EC 2.7.1.148), encoded by Mlg_0282 or MetaCyc_GHAX_283_MONOMER.
- 4-CDP-2-C-methyl-D-erythritol 2-phosphate ⇌ 2-C-methyl-D-erythritol 2,4-cyclic diphosphate(2-) + CMP in the intracellular. 2-Phospho-4-(cytidine 5'-diphospho)-2-C-methyl-D-erythritol CMP-lyase (cyclizing) (EC 4.6.1.12), encoded by Mlg_1836 or MetaCyc_GHAX_1880_MONOMER.
- Dimethylallyl diphosphate ⇌ Isopentenyl diphosphate in the intracellular. Isopentenyl-diphosphate delta3-delta2-isomerase (EC 5.3.3.2), no gene assigned.
- Dimethylallyl diphosphate + Isopentenyl diphosphate ⇌ Geranyl diphosphate + diphosphate(3-) in the intracellular. GPPSYN-RXN (EC 2.5.1.1, 2.5.1.10, 2.5.1.29), encoded by Mlg_0945.
- Geranyl diphosphate + Isopentenyl diphosphate ⇌ diphosphate(3-) + Farnesyl diphosphate in the intracellular. Geranyl-diphosphate:isopentenyl-diphosphate geranyltrans-transferase (EC 2.5.1.1, 2.5.1.10, 2.5.1.29), encoded by Mlg_0945 or MetaCyc_GHAX_974_MONOMER.
- Farnesyl diphosphate + 8 Isopentenyl diphosphate ⇌ 8 diphosphate(3-) + Undecaprenyl diphosphate in the intracellular. (2E,6E)-farnesyl-diphosphate:isopentenyl-diphosphate cistransferase (adding 8 isopentenyl units) (EC 2.5.1.31), encoded by Mlg_1859 or MetaCyc_GHAX_1903_MONOMER.
- Farnesyl diphosphate + 4 Isopentenyl diphosphate ⇌ 4 diphosphate(3-) + all-trans-Heptaprenyl diphosphate in the intracellular. (2E,6E)-farnesyl-diphosphate:isopentenyl-diphosphate farnesyltranstransferase (adding 4 isopentenyl units) (EC 2.5.1.30), encoded by Mlg_0351 or MetaCyc_GHAX_862_MONOMER.
- Farnesyl diphosphate + 5 Isopentenyl diphosphate ⇌ 5 diphosphate(3-) + all-trans-Octaprenyl diphosphate in the intracellular. (2E,6E)-farnesyl-diphosphate:isopentenyl-diphosphate farnesyltranstransferase (adding 5 isopentenyl units) (EC 2.5.1.90), encoded by Mlg_0833.

Genes: Mlg_0688, Mlg_2706, Mlg_1381, MetaCyc_GHAX_1419_MONOMER, Mlg_1857, MetaCyc_GHAX_1901_MONOMER, Mlg_1837, MetaCyc_GHAX_1881_MONOMER, Mlg_0282, MetaCyc_GHAX_283_MONOMER, Mlg_1836, MetaCyc_GHAX_1880_MONOMER, Mlg_1461, MetaCyc_GHAX_1499_MONOMER, Mlg_0854, MetaCyc_GHAX_883_MONOMER, Mlg_0945, MetaCyc_GHAX_974_MONOMER, Mlg_1859, MetaCyc_GHAX_1903_MONOMER, Mlg_0351, MetaCyc_GHAX_862_MONOMER, Mlg_0833